sucrose degradation II (sucrose synthase) in Lactiplantibacillus plantarum WCFS1
Subsystem of LPL_RA7 (Devlin-Moyer/macaw), a genome-scale metabolic model of Lactiplantibacillus plantarum WCFS1. It holds 4 reactions and 5 genes.

1. alpha-phosphoglucomutase (PHOSPHOGLUCMUT-RXN), EC 5.4.2.2
   alpha-D-glucopyranose 1-phosphate <-> D-glucose-6-phosphate  (system)
   Genes: lp_0764

2. phosphoglucose isomerase;glucose-6-phosphate isomerase;Glucose-6-phosphate isomerase;glucose 6-phosphate isomerase;phosphohexose isomerase (PGLUCISOM-RXN), EC 5.3.1.9
   D-glucose-6-phosphate <-> beta-D-fructofuranose 6-phosphate  (system)
   Genes: lp_2502

3. UDP-glucose pyrophosphorylase;UTP-glucose-1-phosphate uridylyltransferase;UTP:glucose-1-phosphate uridylyltransferase;UDP-galactose/glucose pyrophosphorylase;UDP-D-glucose pyrophosphorylase;UTP--glucose-1-phosphate uridylyltransferase;UTPmdashglucose-1-phosphate uridylyltransferase (GLUC1PURIDYLTRANS-RXN), EC 2.7.7.64, 2.7.7.9
   alpha-D-glucopyranose 1-phosphate + H+ + UTP <-> UDP-alpha-D-glucose + diphosphate  (system)
   Genes: lp_0757
   Evidence: PMID 16829585

4. manno(fructo)kinase;fructokinase;ATP:D-fructose 6-phosphotransferase (FRUCTOKINASE-RXN), EC 2.7.1.4
   ATP + beta-D-fructofuranose -> ADP + beta-D-fructofuranose 6-phosphate + H+  (system)
   Genes: lp_0184 or lp_3637